A KEGG organism pathway
Organism: Limnospira fusiformis (Prokaryotes > Bacteria > Cyanobacteriota > Limnospira) (part 2 of 7)
The steps and any description are KEGG's general ones. This genome's genes are matched to them by orthology.

[Reaction sequence 9]
(4) 5-Aminolevulinate <=> Porphobilinogen. 2 5-Aminolevulinate <=> Porphobilinogen + 2 H2O (R00036, EC 4.2.1.24). Catalysed by porphobilinogen synthase: hemB (HFV01_20725).
(5) Porphobilinogen <=> Hydroxymethylbilane. 4 Porphobilinogen + H2O <=> Hydroxymethylbilane + 4 Ammonia (R00084, EC 2.5.1.61). Catalysed by hydroxymethylbilane synthase: hemC (HFV01_04295).
(6) Hydroxymethylbilane <=> Uroporphyrinogen III. Hydroxymethylbilane <=> Uroporphyrinogen III + H2O (R03165, EC 4.2.1.75). Catalysed by uroporphyrinogen III methyltransferase / synthase: cobA (HFV01_04460).
(7) Uroporphyrinogen III <=> Coproporphyrinogen III. Uroporphyrinogen III <=> Coproporphyrinogen III + 4 CO2 (R03197, EC 4.1.1.37). Catalysed by uroporphyrinogen decarboxylase: HFV01_00220.
(8) Coproporphyrinogen III <=> Protoporphyrinogen IX. Coproporphyrinogen III + Oxygen <=> Protoporphyrinogen IX + 2 CO2 + 2 H2O (R03220, EC 1.3.3.3). Catalysed by coproporphyrinogen III oxidase: hemF (HFV01_19425).
(9) Protoporphyrinogen IX <=> Protoporphyrin. Protoporphyrinogen IX + 3 Oxygen <=> Protoporphyrin + 3 Hydrogen peroxide (R03222, EC 1.3.3.4). Catalysed by protoporphyrinogen/coproporphyrinogen III oxidase: hemG (HFV01_26680).
(10) Protoporphyrin <=> Heme. Protoporphyrin + Fe2+ <=> Heme + 2 H+ (R00310, EC 4.98.1.1). Catalysed by protoporphyrin/coproporphyrin ferrochelatase: HFV01_04110, HFV01_13455.

[Reaction sequence 10 (genes listed for only part of it)]
(1) Chorismate <=> Isochorismate (R01717, EC 5.4.4.2). Catalysed by menaquinone-specific isochorismate synthase: HFV01_12795.
(2) Isochorismate <=> 2-Succinyl-5-enolpyruvyl-6-hydroxy-3-cyclohexene-1-carboxylate. Isochorismate + 2-Oxoglutarate <=> 2-Succinyl-5-enolpyruvyl-6-hydroxy-3-cyclohexene-1-carboxylate + CO2 (R08165, EC 2.2.1.9). Catalysed by 2-succinyl-5-enolpyruvyl-6-hydroxy-3-cyclohexene-1-carboxylate synthase: menD (HFV01_11860).
(3) 2-Succinyl-5-enolpyruvyl-6-hydroxy-3-cyclohexene-1-carboxylate <=> (1R,6R)-6-Hydroxy-2-succinylcyclohexa-2,4-diene-1-carboxylate. 2-Succinyl-5-enolpyruvyl-6-hydroxy-3-cyclohexene-1-carboxylate <=> (1R,6R)-6-Hydroxy-2-succinylcyclohexa-2,4-diene-1-carboxylate + Pyruvate (R08166, EC 4.2.99.20). Catalysed by 2-succinyl-6-hydroxy-2,4-cyclohexadiene-1-carboxylate synthase: menH (HFV01_02750).
(4) (1R,6R)-6-Hydroxy-2-succinylcyclohexa-2,4-diene-1-carboxylate <=> 2-Succinylbenzoate. 2-Succinylbenzoate + H2O <=> (1R,6R)-6-Hydroxy-2-succinylcyclohexa-2,4-diene-1-carboxylate (R04031, EC 4.2.1.113). Catalysed by o-succinylbenzoate synthase: HFV01_02735.
(5) 2-Succinylbenzoate <=> 2-Succinylbenzoyl-CoA. ATP + 2-Succinylbenzoate + CoA <=> AMP + Diphosphate + 2-Succinylbenzoyl-CoA (R04030, EC 6.2.1.26). Catalysed by o-succinylbenzoate---CoA ligase: HFV01_11420.
(6) 2-Succinylbenzoyl-CoA <=> 1,4-Dihydroxy-2-naphthoyl-CoA. 2-Succinylbenzoyl-CoA <=> 1,4-Dihydroxy-2-naphthoyl-CoA + H2O (R07263, EC 4.1.3.36). Catalysed by naphthoate synthase: menB (HFV01_10820).
(7) 1,4-Dihydroxy-2-naphthoyl-CoA <=> 1,4-Dihydroxy-2-naphthoate. 1,4-Dihydroxy-2-naphthoyl-CoA + H2O <=> 1,4-Dihydroxy-2-naphthoate + CoA (R07262, EC 3.1.2.28). Catalysed by 1,4-dihydroxy-2-naphthoyl-CoA hydrolase: HFV01_12890.
(8) 1,4-Dihydroxy-2-naphthoate <=> 2-Carboxy-1,4-naphthoquinone. Reaction R12254. No gene is listed for this step.
(9) 2-Carboxy-1,4-naphthoquinone + Phytyl diphosphate <=> 2-Phytyl-1,4-naphthoquinone. Phytyl diphosphate + 2-Carboxy-1,4-naphthoquinone <=> 2-Phytyl-1,4-naphthoquinone + Diphosphate + CO2 (R12255, EC 2.5.1.130). Catalysed by 2-carboxy-1,4-naphthoquinone phytyltransferase: HFV01_12780.
(10) 2-Phytyl-1,4-naphthoquinone <=> Demethylphylloquinol. 2-Phytyl-1,4-naphthoquinone + NADPH + H+ <=> Demethylphylloquinol + NADP+ (R11061, EC 1.6.5.12). Catalysed by demethylphylloquinone reductase: HFV01_11460.
(11) Demethylphylloquinol <=> Phylloquinol. Demethylphylloquinol + S-Adenosyl-L-methionine <=> Phylloquinol + S-Adenosyl-L-homocysteine (R04994, EC 2.1.1.329). Catalysed by demethylphylloquinol methyltransferase: ubiE (HFV01_01615).

[Reaction sequence 11]
(1) D-Glyceraldehyde 3-phosphate + Pyruvate <=> 1-Deoxy-D-xylulose 5-phosphate. Pyruvate + D-Glyceraldehyde 3-phosphate <=> 1-Deoxy-D-xylulose 5-phosphate + CO2 (R05636, EC 2.2.1.7). Catalysed by 1-deoxy-D-xylulose-5-phosphate synthase: HFV01_01685.
(2) 1-Deoxy-D-xylulose 5-phosphate <=> 2-C-Methyl-D-erythritol 4-phosphate. 2-C-Methyl-D-erythritol 4-phosphate + NADP+ <=> 1-Deoxy-D-xylulose 5-phosphate + NADPH + H+ (R05688, EC 1.1.1.267). Catalysed by 1-deoxy-D-xylulose-5-phosphate reductoisomerase: HFV01_05890.
(3) 2-C-Methyl-D-erythritol 4-phosphate <=> 4-(Cytidine 5'-diphospho)-2-C-methyl-D-erythritol. 2-C-Methyl-D-erythritol 4-phosphate + CTP <=> 4-(Cytidine 5'-diphospho)-2-C-methyl-D-erythritol + Diphosphate (R05633, EC 2.7.7.60). Catalysed by 2-C-methyl-D-erythritol 4-phosphate cytidylyltransferase: HFV01_11000.
(4) 4-(Cytidine 5'-diphospho)-2-C-methyl-D-erythritol <=> 2-Phospho-4-(cytidine 5'-diphospho)-2-C-methyl-D-erythritol. 4-(Cytidine 5'-diphospho)-2-C-methyl-D-erythritol + ATP <=> 2-Phospho-4-(cytidine 5'-diphospho)-2-C-methyl-D-erythritol + ADP (R05634, EC 2.7.1.148). Catalysed by 4-diphosphocytidyl-2-C-methyl-D-erythritol kinase: HFV01_22120.
(5) 2-Phospho-4-(cytidine 5'-diphospho)-2-C-methyl-D-erythritol <=> 2-C-Methyl-D-erythritol 2,4-cyclodiphosphate. 2-Phospho-4-(cytidine 5'-diphospho)-2-C-methyl-D-erythritol <=> 2-C-Methyl-D-erythritol 2,4-cyclodiphosphate + CMP (R05637, EC 4.6.1.12). Catalysed by 2-C-methyl-D-erythritol 2,4-cyclodiphosphate synthase: HFV01_15725.
(6) 2-C-Methyl-D-erythritol 2,4-cyclodiphosphate <=> 1-Hydroxy-2-methyl-2-butenyl 4-diphosphate. 2-C-Methyl-D-erythritol 2,4-cyclodiphosphate + 2 Reduced ferredoxin <=> 1-Hydroxy-2-methyl-2-butenyl 4-diphosphate + H2O + 2 Oxidized ferredoxin (R08689, EC 1.17.7.1). Catalysed by (E)-4-hydroxy-3-methylbut-2-enyl-diphosphate synthase: ispG (HFV01_00425). Alternatively: 1-Hydroxy-2-methyl-2-butenyl 4-diphosphate + H2O + Oxidized flavodoxin <=> 2-C-Methyl-D-erythritol 2,4-cyclodiphosphate + Reduced flavodoxin (R10859, EC 1.17.7.3). Catalysed by (E)-4-hydroxy-3-methylbut-2-enyl-diphosphate synthase: ispG.
(7) 1-Hydroxy-2-methyl-2-butenyl 4-diphosphate <=> Isopentenyl diphosphate. 1-Hydroxy-2-methyl-2-butenyl 4-diphosphate + 2 Reduced ferredoxin + 2 H+ <=> Isopentenyl diphosphate + 2 Oxidized ferredoxin + H2O (R05884, EC 1.17.7.4). Catalysed by 4-hydroxy-3-methylbut-2-en-1-yl diphosphate reductase: HFV01_15930.
(8) Isopentenyl diphosphate <=> Dimethylallyl diphosphate (R01123, EC 5.3.3.2). Catalysed by isopentenyl-diphosphate Delta-isomerase: HFV01_02555.

[Reaction sequence 12]
(1) L-Aspartate <=> 4-Phospho-L-aspartate. ATP + L-Aspartate <=> ADP + 4-Phospho-L-aspartate (R00480, EC 2.7.2.4). Catalysed by aspartate kinase: HFV01_18010.
(2) 4-Phospho-L-aspartate <=> L-Aspartate 4-semialdehyde. L-Aspartate 4-semialdehyde + Orthophosphate + NADP+ <=> 4-Phospho-L-aspartate + NADPH + H+ (R02291, EC 1.2.1.11). Catalysed by aspartate-semialdehyde dehydrogenase: HFV01_02710.
(3) L-Aspartate 4-semialdehyde <=> (2S,4S)-4-Hydroxy-2,3,4,5-tetrahydrodipicolinate. L-Aspartate 4-semialdehyde + Pyruvate <=> (2S,4S)-4-Hydroxy-2,3,4,5-tetrahydrodipicolinate + H2O (R10147, EC 4.3.3.7). Catalysed by 4-hydroxy-tetrahydrodipicolinate synthase: dapA (HFV01_02715).
(4) (2S,4S)-4-Hydroxy-2,3,4,5-tetrahydrodipicolinate <=> 2,3,4,5-Tetrahydrodipicolinate. 2,3,4,5-Tetrahydrodipicolinate + NAD+ + H2O <=> (2S,4S)-4-Hydroxy-2,3,4,5-tetrahydrodipicolinate + NADH + H+ (R04198, EC 1.17.1.8). Catalysed by 4-hydroxy-tetrahydrodipicolinate reductase: HFV01_23795. Alternatively: 2,3,4,5-Tetrahydrodipicolinate + NADP+ + H2O <=> (2S,4S)-4-Hydroxy-2,3,4,5-tetrahydrodipicolinate + NADPH + H+ (R04199, EC 1.17.1.8). Catalysed by 4-hydroxy-tetrahydrodipicolinate reductase: HFV01_23795.
(5) 2,3,4,5-Tetrahydrodipicolinate <=> LL-2,6-Diaminoheptanedioate. LL-2,6-Diaminoheptanedioate + 2-Oxoglutarate <=> 2,3,4,5-Tetrahydrodipicolinate + L-Glutamate + H2O (R07613, EC 2.6.1.83). Catalysed by LL-diaminopimelate aminotransferase: HFV01_04605, HFV01_17435, HFV01_23515.
(6) LL-2,6-Diaminoheptanedioate <=> meso-2,6-Diaminoheptanedioate (R02735, EC 5.1.1.7). Catalysed by diaminopimelate epimerase: HFV01_21175.
(7) meso-2,6-Diaminoheptanedioate <=> L-Lysine. meso-2,6-Diaminoheptanedioate <=> L-Lysine + CO2 (R00451, EC 4.1.1.20). Catalysed by diaminopimelate decarboxylase: lysA (HFV01_19070), HFV01_27055.

[Reaction sequence 13]
(1) GTP <=> Formamidopyrimidine nucleoside triphosphate. GTP + H2O <=> Formamidopyrimidine nucleoside triphosphate (R00428, EC 3.5.4.16). Catalysed by GTP cyclohydrolase IA: folE (HFV01_07270), folE (HFV01_14085).
(2) Formamidopyrimidine nucleoside triphosphate <=> 2,5-Diaminopyrimidine nucleoside triphosphate. Formamidopyrimidine nucleoside triphosphate + H2O <=> 2,5-Diaminopyrimidine nucleoside triphosphate + Formate (R05046, EC 3.5.4.16). Catalysed by GTP cyclohydrolase IA: folE.
(3) 2,5-Diaminopyrimidine nucleoside triphosphate <=> 2,5-Diamino-6-(5'-triphosphoryl-3',4'-trihydroxy-2'-oxopentyl)-amino-4-oxopyrimidine (R05048, EC 3.5.4.16). Catalysed by GTP cyclohydrolase IA: folE.
(4) 2,5-Diamino-6-(5'-triphosphoryl-3',4'-trihydroxy-2'-oxopentyl)-amino-4-oxopyrimidine <=> 7,8-Dihydroneopterin 3'-triphosphate. 7,8-Dihydroneopterin 3'-triphosphate + H2O <=> 2,5-Diamino-6-(5'-triphosphoryl-3',4'-trihydroxy-2'-oxopentyl)-amino-4-oxopyrimidine (R04639, EC 3.5.4.16). Catalysed by GTP cyclohydrolase IA: folE.
(5) 7,8-Dihydroneopterin 3'-triphosphate <=> 6-Carboxy-5,6,7,8-tetrahydropterin. 7,8-Dihydroneopterin 3'-triphosphate + H2O <=> 6-Carboxy-5,6,7,8-tetrahydropterin + Acetaldehyde + Triphosphate (R09959, EC 4.1.2.50). Catalysed by 6-pyruvoyltetrahydropterin/6-carboxytetrahydropterin synthase: HFV01_01505, HFV01_10240.
(6) 6-Carboxy-5,6,7,8-tetrahydropterin <=> 7-Carboxy-7-carbaguanine. 6-Carboxy-5,6,7,8-tetrahydropterin <=> 7-Carboxy-7-carbaguanine + Ammonia (R10002, EC 4.3.99.3). Catalysed by 7-carboxy-7-deazaguanine synthase: HFV01_14615.
(7) 7-Carboxy-7-carbaguanine <=> 7-Cyano-7-carbaguanine. 2 ATP + Ammonia + 7-Carboxy-7-carbaguanine <=> 2 AMP + 2 Diphosphate + 7-Cyano-7-carbaguanine (R09978, EC 6.3.4.20). Catalysed by 7-cyano-7-deazaguanine synthase: queC (HFV01_02275).
(8) 7-Cyano-7-carbaguanine <=> 7-Aminomethyl-7-carbaguanine. 7-Aminomethyl-7-carbaguanine + 2 NADP+ <=> 7-Cyano-7-carbaguanine + 2 NADPH + 2 H+ (R07605, EC 1.7.1.13). Catalysed by 7-cyano-7-deazaguanine reductase: queF (HFV01_10345).

[Reaction sequence 14]
(1) Oxaloacetate + Acetyl-CoA <=> Citrate. Citrate + CoA <=> Acetyl-CoA + H2O + Oxaloacetate (R00351, EC 2.3.3.1). Catalysed by citrate synthase: HFV01_24120.
(2) Citrate <=> Isocitrate. Citrate <=> cis-Aconitate + H2O (R01325, EC 4.2.1.3). Catalysed by aconitate hydratase 2 / 2-methylisocitrate dehydratase: acnB (HFV01_11285). Then: Isocitrate <=> cis-Aconitate + H2O (R01900, EC 4.2.1.3). Catalysed by aconitate hydratase 2 / 2-methylisocitrate dehydratase: acnB. Alternatively: Citrate <=> Isocitrate (R01324, EC 4.2.1.3). Catalysed by aconitate hydratase 2 / 2-methylisocitrate dehydratase: acnB.
(3) Isocitrate <=> 2-Oxoglutarate. Isocitrate + NADP+ <=> Oxalosuccinate + NADPH + H+ (R01899, EC 1.1.1.42). Catalysed by isocitrate dehydrogenase: HFV01_20815. Then: Oxalosuccinate <=> 2-Oxoglutarate + CO2 (R00268, EC 1.1.1.42). Catalysed by isocitrate dehydrogenase: HFV01_20815. Alternatively: Isocitrate + NADP+ <=> 2-Oxoglutarate + CO2 + NADPH + H+ (R00267, EC 1.1.1.42). Catalysed by isocitrate dehydrogenase: HFV01_20815.

[Reaction sequence 15]
(1) D-Fructose 6-phosphate <=> D-Glucosamine 6-phosphate. L-Glutamine + D-Fructose 6-phosphate <=> L-Glutamate + D-Glucosamine 6-phosphate (R00768, EC 2.6.1.16). Catalysed by glutamine---fructose-6-phosphate transaminase (isomerizing): glmS (HFV01_26170).
(2) D-Glucosamine 6-phosphate <=> alpha-D-Glucosamine 1-phosphate. alpha-D-Glucosamine 1-phosphate <=> D-Glucosamine 6-phosphate (R02060, EC 5.4.2.10). Catalysed by phosphoglucosamine mutase: HFV01_03620.
(3) alpha-D-Glucosamine 1-phosphate <=> N-Acetyl-alpha-D-glucosamine 1-phosphate. Acetyl-CoA + alpha-D-Glucosamine 1-phosphate <=> CoA + N-Acetyl-alpha-D-glucosamine 1-phosphate (R05332, EC 2.3.1.157). Catalysed by bifunctional UDP-N-acetylglucosamine pyrophosphorylase / glucosamine-1-phosphate N-acetyltransferase: glmU (HFV01_04155).
(4) N-Acetyl-alpha-D-glucosamine 1-phosphate <=> UDP-N-acetyl-alpha-D-glucosamine. UTP + N-Acetyl-alpha-D-glucosamine 1-phosphate <=> Diphosphate + UDP-N-acetyl-alpha-D-glucosamine (R00416, EC 2.7.7.23). Catalysed by bifunctional UDP-N-acetylglucosamine pyrophosphorylase / glucosamine-1-phosphate N-acetyltransferase: glmU.
(5) UDP-N-acetyl-alpha-D-glucosamine <=> UDP-N-acetyl-3-(1-carboxyvinyl)-D-glucosamine. Phosphoenolpyruvate + UDP-N-acetyl-alpha-D-glucosamine <=> UDP-N-acetyl-3-(1-carboxyvinyl)-D-glucosamine + Orthophosphate (R00660, EC 2.5.1.7). Catalysed by UDP-N-acetylglucosamine 1-carboxyvinyltransferase: murA (HFV01_12105).
(6) UDP-N-acetyl-3-(1-carboxyvinyl)-D-glucosamine <=> UDP-N-acetylmuramate. UDP-N-acetylmuramate + NAD+ <=> UDP-N-acetyl-3-(1-carboxyvinyl)-D-glucosamine + NADH + H+ (R03191, EC 1.3.1.98). Catalysed by UDP-N-acetylmuramate dehydrogenase: murB (HFV01_12815). Alternatively: UDP-N-acetylmuramate + NADP+ <=> UDP-N-acetyl-3-(1-carboxyvinyl)-D-glucosamine + NADPH + H+ (R03192, EC 1.3.1.98). Catalysed by UDP-N-acetylmuramate dehydrogenase: murB.

[Reaction sequence 16]
(1) Chorismate <=> Anthranilate. Chorismate + Ammonia <=> Anthranilate + Pyruvate + H2O (R00985, EC 4.1.3.27). Catalysed by anthranilate synthase component I: trpE (HFV01_15360); anthranilate synthase component II: HFV01_20915. Alternatively: Chorismate + L-Glutamine <=> Anthranilate + Pyruvate + L-Glutamate (R00986, EC 4.1.3.27). Catalysed by anthranilate synthase component I: trpE; anthranilate synthase component II: HFV01_20915.
(2) Anthranilate <=> N-(5-Phospho-D-ribosyl)anthranilate. N-(5-Phospho-D-ribosyl)anthranilate + Diphosphate <=> Anthranilate + 5-Phospho-alpha-D-ribose 1-diphosphate (R01073, EC 2.4.2.18). Catalysed by anthranilate phosphoribosyltransferase: trpD (HFV01_30540).
(3) N-(5-Phospho-D-ribosyl)anthranilate <=> 1-(2-Carboxyphenylamino)-1-deoxy-D-ribulose 5-phosphate (R03509, EC 5.3.1.24). Catalysed by phosphoribosylanthranilate isomerase: HFV01_24170.
(4) 1-(2-Carboxyphenylamino)-1-deoxy-D-ribulose 5-phosphate <=> Indoleglycerol phosphate. 1-(2-Carboxyphenylamino)-1-deoxy-D-ribulose 5-phosphate <=> Indoleglycerol phosphate + CO2 + H2O (R03508, EC 4.1.1.48). Catalysed by indole-3-glycerol phosphate synthase: trpC (HFV01_22140).
(5) Indoleglycerol phosphate <=> L-Tryptophan. L-Serine + Indoleglycerol phosphate <=> L-Tryptophan + D-Glyceraldehyde 3-phosphate + H2O (R02722, EC 4.2.1.20). Catalysed by tryptophan synthase alpha chain: trpA (HFV01_15860); tryptophan synthase beta chain: trpB (HFV01_10725).

[Reaction sequence 17]
(1) L-Aspartate <=> 4-Phospho-L-aspartate. Reaction R00480 (HFV01_18010), as in step 1 of reaction sequence 12.
(2) 4-Phospho-L-aspartate <=> L-Aspartate 4-semialdehyde. Reaction R02291 (HFV01_02710), as in step 2 of reaction sequence 12.
(3) L-Aspartate 4-semialdehyde <=> L-Homoserine. L-Homoserine + NAD+ <=> L-Aspartate 4-semialdehyde + NADH + H+ (R01773, EC 1.1.1.3). Catalysed by homoserine dehydrogenase: HFV01_18965. Alternatively: L-Homoserine + NADP+ <=> L-Aspartate 4-semialdehyde + NADPH + H+ (R01775, EC 1.1.1.3). Catalysed by homoserine dehydrogenase: HFV01_18965.
(4) L-Homoserine <=> O-Phospho-L-homoserine. ATP + L-Homoserine <=> ADP + O-Phospho-L-homoserine (R01771, EC 2.7.1.39). Catalysed by homoserine kinase: HFV01_25075.
(5) O-Phospho-L-homoserine <=> L-Threonine. O-Phospho-L-homoserine + H2O <=> L-Threonine + Orthophosphate (R01466, EC 4.2.3.1). Catalysed by threonine synthase: HFV01_19095, HFV01_30520.

[Reaction sequence 18]
(1) D-Glucose 1-phosphate <=> ADP-glucose. ATP + D-Glucose 1-phosphate <=> Diphosphate + ADP-glucose (R00948, EC 2.7.7.27). Catalysed by glucose-1-phosphate adenylyltransferase: HFV01_22380.
(2) ADP-glucose <=> Amylose. ADP-glucose + Amylose <=> ADP + Amylose (R02421, EC 2.4.1.21). Catalysed by starch synthase: glgA (HFV01_05895), glgA (HFV01_29085).
(3) Amylose <=> Starch (R02110, EC 2.4.1.18). Catalysed by 1,4-alpha-glucan branching enzyme: glgB (HFV01_29880); 1,4-alpha-glucan branching enzyme: HFV01_30000.
(4) Starch <=> Maltodextrin. Starch + n H2O <=> (n+1) Maltodextrin (R11261, EC 3.2.1.68). Catalysed by isoamylase: glgX (HFV01_27945), glgX (HFV01_28470).
(5) Maltodextrin <=> 1-alpha-D-[(1->4)-alpha-D-Glucosyl](n-1)-alpha-D-glucopyranoside (R01824, EC 5.4.99.15). Catalysed by (1->4)-alpha-D-glucan 1-alpha-D-glucosylmutase: treY (HFV01_28135).
(6) 1-alpha-D-[(1->4)-alpha-D-Glucosyl](n-1)-alpha-D-glucopyranoside <=> alpha,alpha-Trehalose. 1-alpha-D-[(1->4)-alpha-D-Glucosyl](n-1)-alpha-D-glucopyranoside + H2O <=> alpha,alpha-Trehalose + Maltodextrin (R11256, EC 3.2.1.141). Catalysed by maltooligosyltrehalose trehalohydrolase: treZ (HFV01_28130).

[Reaction sequence 19]
(1) Ammonia <=> L-Glutamine. ATP + L-Glutamate + Ammonia <=> ADP + Orthophosphate + L-Glutamine (R00253, EC 6.3.1.2). Catalysed by glutamine synthetase: glnA (HFV01_17095).
(2) L-Glutamine <=> Carbamoyl phosphate. 2 ATP + L-Glutamine + HCO3- + H2O <=> 2 ADP + Orthophosphate + L-Glutamate + Carbamoyl phosphate (R00575, EC 6.3.5.5). Catalysed by carbamoyl-phosphate synthase large subunit: carB (HFV01_01230); carbamoyl-phosphate synthase small subunit: carA (HFV01_09935).
(3) Carbamoyl phosphate <=> L-Citrulline. Carbamoyl phosphate + L-Ornithine <=> Orthophosphate + L-Citrulline (R01398, EC 2.1.3.3). Catalysed by ornithine carbamoyltransferase: argF (HFV01_17320).
(4) L-Citrulline <=> N-(L-Arginino)succinate. ATP + L-Citrulline + L-Aspartate <=> AMP + Diphosphate + N-(L-Arginino)succinate (R01954, EC 6.3.4.5). Catalysed by argininosuccinate synthase: HFV01_13715.
(5) N-(L-Arginino)succinate <=> L-Arginine. N-(L-Arginino)succinate <=> Fumarate + L-Arginine (R01086, EC 4.3.2.1). Catalysed by argininosuccinate lyase: argH (HFV01_12510).
(6) L-Arginine <=> CO2 + Ammonia. L-Arginine + 2 H2O <=> L-Ornithine + CO2 + 2 Ammonia (R13308, EC 3.5.3.27). Catalysed by arginine dihydrolase / ornithine cyclodeaminase: HFV01_01950.

[Reaction sequence 20]
(1) L-Glutamate <=> N-Acetyl-L-glutamate. Acetyl-CoA + L-Glutamate <=> CoA + N-Acetyl-L-glutamate (R00259, EC 2.3.1.1). Catalysed by glutamate N-acetyltransferase / amino-acid N-acetyltransferase: argJ (HFV01_30035).
(2) N-Acetyl-L-glutamate <=> N-Acetyl-L-glutamate 5-phosphate. ATP + N-Acetyl-L-glutamate <=> ADP + N-Acetyl-L-glutamate 5-phosphate (R02649, EC 2.7.2.8). Catalysed by acetylglutamate kinase: argB (HFV01_10720).
(3) N-Acetyl-L-glutamate 5-phosphate <=> N-Acetyl-L-glutamate 5-semialdehyde. N-Acetyl-L-glutamate 5-semialdehyde + Orthophosphate + NADP+ <=> N-Acetyl-L-glutamate 5-phosphate + NADPH + H+ (R03443, EC 1.2.1.38). Catalysed by N-acetyl-gamma-glutamyl-phosphate reductase: HFV01_18450.
(4) N-Acetyl-L-glutamate 5-semialdehyde <=> N-Acetylornithine. N-Acetylornithine + 2-Oxoglutarate <=> N-Acetyl-L-glutamate 5-semialdehyde + L-Glutamate (R02283, EC 2.6.1.11). Catalysed by acetylornithine/N-succinyldiaminopimelate aminotransferase: HFV01_19550.
(5) N-Acetylornithine <=> L-Ornithine. N-Acetylornithine + L-Glutamate <=> L-Ornithine + N-Acetyl-L-glutamate (R02282, EC 2.3.1.35). Catalysed by glutamate N-acetyltransferase / amino-acid N-acetyltransferase: argJ.

[Reaction sequence 21]
(1) IMP <=> Xanthosine 5'-phosphate. IMP + NAD+ + H2O <=> Xanthosine 5'-phosphate + NADH + H+ (R01130, EC 1.1.1.205). Catalysed by IMP dehydrogenase: HFV01_15515.
(2) Xanthosine 5'-phosphate <=> GMP. ATP + Xanthosine 5'-phosphate + Ammonia <=> AMP + Diphosphate + GMP (R01230, EC 6.3.5.2). Catalysed by GMP synthase (glutamine-hydrolysing): guaA (HFV01_06550). Alternatively: ATP + Xanthosine 5'-phosphate + L-Glutamine + H2O <=> AMP + Diphosphate + GMP + L-Glutamate (R01231, EC 6.3.5.2). Catalysed by GMP synthase (glutamine-hydrolysing): guaA.
(3) GMP <=> GDP. ATP + GMP <=> ADP + GDP (R00332, EC 2.7.4.8). Catalysed by guanylate kinase: gmk (HFV01_07885).
(4) GDP <=> GTP. ATP + GDP <=> ADP + GTP (R00330, EC 2.7.4.6). Catalysed by nucleoside-diphosphate kinase: ndk (HFV01_29020).

[Reaction sequence 22]
(1) UMP <=> UDP. ATP + UMP <=> ADP + UDP (R00158, EC 2.7.4.22). Catalysed by uridylate kinase: HFV01_11345.
(2) UDP <=> UTP. ATP + UDP <=> ADP + UTP (R00156, EC 2.7.4.6). Catalysed by nucleoside-diphosphate kinase: ndk.
(3) UTP <=> CTP. ATP + UTP + Ammonia <=> ADP + Orthophosphate + CTP (R00571, EC 6.3.4.2). Catalysed by CTP synthase: HFV01_06950. Alternatively: ATP + UTP + L-Glutamine + H2O <=> ADP + Orthophosphate + CTP + L-Glutamate (R00573, EC 6.3.4.2). Catalysed by CTP synthase: HFV01_06950.
(4) CTP <=> CDP. ATP + CDP <=> ADP + CTP (R00570, EC 2.7.4.6). Catalysed by nucleoside-diphosphate kinase: ndk.

[Reaction sequence 23]
(1) L-Aspartate <=> Iminoaspartate. L-Aspartate + Oxygen <=> Iminoaspartate + Hydrogen peroxide (R00481, EC 1.4.3.16). Catalysed by L-aspartate oxidase: nadB (HFV01_29905).
(2) Iminoaspartate <=> Quinolinate. Quinolinate + 2 H2O + Orthophosphate <=> Iminoaspartate + Glycerone phosphate (R04292, EC 2.5.1.72). Catalysed by quinolinate synthase: nadA (HFV01_07090).
(3) Quinolinate <=> Nicotinate D-ribonucleotide. Nicotinate D-ribonucleotide + Diphosphate + CO2 <=> Quinolinate + 5-Phospho-alpha-D-ribose 1-diphosphate (R03348, EC 2.4.2.19). Catalysed by nicotinate-nucleotide pyrophosphorylase (carboxylating): HFV01_23875.
(4) Nicotinate D-ribonucleotide <=> Deamino-NAD+. ATP + Nicotinate D-ribonucleotide <=> Diphosphate + Deamino-NAD+ (R03005, EC 2.7.7.18). Catalysed by nicotinate-nucleotide adenylyltransferase: HFV01_13990.
(5) Deamino-NAD+ <=> NAD+. ATP + Deamino-NAD+ + L-Glutamine + H2O <=> AMP + Diphosphate + NAD+ + L-Glutamate (R00257, EC 6.3.5.1). Catalysed by NAD+ synthase (glutamine-hydrolysing): HFV01_00745.

[Reaction sequence 24]
(1) L-Valine <=> 3-Methyl-2-oxobutanoic acid. Reaction R01214 (HFV01_21185), as in step 5 of reaction sequence 6.
(2) 3-Methyl-2-oxobutanoic acid <=> 2-Dehydropantoate. 5,10-Methylenetetrahydrofolate + 3-Methyl-2-oxobutanoic acid + H2O <=> Tetrahydrofolate + 2-Dehydropantoate (R01226, EC 2.1.2.11). Catalysed by 3-methyl-2-oxobutanoate hydroxymethyltransferase: panB (HFV01_08105).
(3) 2-Dehydropantoate <=> (R)-Pantoate. (R)-Pantoate + NADP+ <=> 2-Dehydropantoate + NADPH + H+ (R02472, EC 1.1.1.169). Catalysed by 2-dehydropantoate 2-reductase: HFV01_12895.
(4) New starting compound: L-Aspartate <=> beta-Alanine. L-Aspartate <=> beta-Alanine + CO2 (R00489, EC 4.1.1.11). Catalysed by aspartate 1-decarboxylase: HFV01_15100.
(5) (R)-Pantoate + beta-Alanine <=> Pantothenate. ATP + (R)-Pantoate + beta-Alanine <=> AMP + Diphosphate + Pantothenate (R02473, EC 6.3.2.1). Catalysed by pantoate ligase / CMP/dCMP kinase: HFV01_10835.

[Reaction sequence 25]
(1) Pantothenate <=> D-4'-Phosphopantothenate. ATP + Pantothenate <=> ADP + D-4'-Phosphopantothenate (R03018, EC 2.7.1.33). Catalysed by type III pantothenate kinase: HFV01_11045.
(2) D-4'-Phosphopantothenate <=> (R)-4'-Phosphopantothenoyl-L-cysteine. CTP + D-4'-Phosphopantothenate + L-Cysteine <=> CMP + Diphosphate + (R)-4'-Phosphopantothenoyl-L-cysteine (R04231, EC 6.3.2.5). Catalysed by phosphopantothenoylcysteine decarboxylase / phosphopantothenate---cysteine ligase: coaBC (HFV01_21025).
(3) (R)-4'-Phosphopantothenoyl-L-cysteine <=> Pantetheine 4'-phosphate. (R)-4'-Phosphopantothenoyl-L-cysteine <=> Pantetheine 4'-phosphate + CO2 (R03269, EC 4.1.1.36). Catalysed by phosphopantothenoylcysteine decarboxylase / phosphopantothenate---cysteine ligase: coaBC.
(4) Pantetheine 4'-phosphate <=> Dephospho-CoA. ATP + Pantetheine 4'-phosphate <=> Diphosphate + Dephospho-CoA (R03035, EC 2.7.7.3). Catalysed by pantetheine-phosphate adenylyltransferase: coaD (HFV01_16845).
(5) Dephospho-CoA <=> CoA. ATP + Dephospho-CoA <=> ADP + CoA (R00130, EC 2.7.1.24). Catalysed by dephospho-CoA kinase: HFV01_25280.

[Reaction sequence 26]
(1) GTP <=> (8S)-3',8-Cyclo-7,8-dihydroguanosine 5'-triphosphate. GTP + S-Adenosyl-L-methionine + Reduced acceptor <=> (8S)-3',8-Cyclo-7,8-dihydroguanosine 5'-triphosphate + 5'-Deoxyadenosine + L-Methionine + Acceptor (R09394, EC 4.1.99.22). Catalysed by GTP 3',8-cyclase: moaA (HFV01_10510).
(2) (8S)-3',8-Cyclo-7,8-dihydroguanosine 5'-triphosphate <=> Precursor Z. (8S)-3',8-Cyclo-7,8-dihydroguanosine 5'-triphosphate + H2O <=> Precursor Z + Diphosphate (R11372, EC 4.6.1.17). Catalysed by cyclic pyranopterin monophosphate synthase: moaC (HFV01_11450).
(3) Precursor Z <=> Molybdopterin. Precursor Z + 2 Thiocarboxy-[sulfur-carrier protein] <=> Molybdopterin + 2 Sulfur-carrier protein (R09395, EC 2.8.1.12). Catalysed by molybdopterin synthase catalytic subunit: HFV01_10845.
(4) Molybdopterin <=> Adenylated molybdopterin. ATP + Molybdopterin <=> Diphosphate + Adenylated molybdopterin (R09726, EC 2.7.7.75). Catalysed by molybdopterin adenylyltransferase: HFV01_19220.
(5) Adenylated molybdopterin <=> Molybdoenzyme molybdenum cofactor. Adenylated molybdopterin + Molybdate <=> Molybdoenzyme molybdenum cofactor + AMP + H2O (R09735, EC 2.10.1.1). Catalysed by molybdopterin molybdotransferase: HFV01_20835.

[Reaction sequence 27]
(1) Pimeloyl-[acyl-carrier protein] <=> 8-Amino-7-oxononanoate. Pimeloyl-[acyl-carrier protein] + L-Alanine <=> 8-Amino-7-oxononanoate + Acyl-carrier protein + CO2 (R10124, EC 2.3.1.47). Catalysed by 8-amino-7-oxononanoate synthase: HFV01_24465, bioF (HFV01_28235).
(2) New starting compound: Pimeloyl-CoA <=> 8-Amino-7-oxononanoate. Pimeloyl-CoA + L-Alanine <=> 8-Amino-7-oxononanoate + CoA + CO2 (R03210, EC 2.3.1.47). Catalysed by 8-amino-7-oxononanoate synthase: HFV01_24465, bioF.
(3) 8-Amino-7-oxononanoate <=> 8-Amino-7-(carboxyamino)nonanoate. 8-Amino-7-oxononanoate + Protein lysine + CO2 <=> 8-Amino-7-(carboxyamino)nonanoate + [Protein]-(S)-2-amino-6-oxohexanoate (R12935, EC 2.6.1.121). Catalysed by 8-amino-7-oxononanoate carboxylating dehydrogenase: HFV01_01590.
(4) 8-Amino-7-(carboxyamino)nonanoate <=> Dethiobiotin. 8-Amino-7-(carboxyamino)nonanoate + ATP <=> Dethiobiotin + ADP + Orthophosphate (R12934, EC 6.3.3.3). Catalysed by dethiobiotin synthetase: bioD (HFV01_01940).
(5) Dethiobiotin <=> Biotin. Dethiobiotin + Sulfur donor + 2 S-Adenosyl-L-methionine + 2 e- + 2 H+ <=> Biotin + 2 L-Methionine + 2 5'-Deoxyadenosine (R01078, EC 2.8.1.6). Catalysed by biotin synthase: bioB (HFV01_28595).

[Reaction sequence 28]
(1) D-Fructose 6-phosphate <=> D-Mannose 6-phosphate. D-Mannose 6-phosphate <=> D-Fructose 6-phosphate (R00772, EC 5.3.1.8). Catalysed by mannose-6-phosphate isomerase: HFV01_04530, HFV01_30335.
(2) D-Mannose 6-phosphate <=> D-Mannose 1-phosphate (R01818, EC 5.4.2.8). Catalysed by mannose-1-phosphate guanylyltransferase / phosphomannomutase: HFV01_20025.
(3) D-Mannose 1-phosphate <=> GDP-mannose. GTP + D-Mannose 1-phosphate <=> Diphosphate + GDP-mannose (R00885, EC 2.7.7.13). Catalysed by mannose-1-phosphate guanylyltransferase: HFV01_28440; mannose-1-phosphate guanylyltransferase: HFV01_25865; mannose-1-phosphate guanylyltransferase / phosphomannomutase: HFV01_20025.
(4) GDP-mannose <=> GDP-4-dehydro-6-deoxy-D-mannose. GDP-mannose <=> GDP-4-dehydro-6-deoxy-D-mannose + H2O (R00888, EC 4.2.1.47). Catalysed by GDPmannose 4,6-dehydratase: gmd (HFV01_19375), HFV01_20550.
(5) GDP-4-dehydro-6-deoxy-D-mannose <=> GDP-4-amino-4,6-dideoxy-alpha-D-mannose. GDP-4-amino-4,6-dideoxy-alpha-D-mannose + 2-Oxoglutarate <=> GDP-4-dehydro-6-deoxy-D-mannose + L-Glutamate (R10460, EC 2.6.1.102). Catalysed by perosamine synthetase: HFV01_27475, HFV01_27495.

[Reaction sequence 29]
(1) IMP <=> N6-(1,2-Dicarboxyethyl)-AMP. GTP + IMP + L-Aspartate <=> GDP + Orthophosphate + N6-(1,2-Dicarboxyethyl)-AMP (R01135, EC 6.3.4.4). Catalysed by adenylosuccinate synthase: HFV01_26425.
(2) N6-(1,2-Dicarboxyethyl)-AMP <=> AMP. N6-(1,2-Dicarboxyethyl)-AMP <=> Fumarate + AMP (R01083, EC 4.3.2.2). Catalysed by adenylosuccinate lyase: HFV01_20390.
(3) AMP <=> ADP. ATP + AMP <=> 2 ADP (R00127, EC 2.7.4.3). Catalysed by adenylate kinase: HFV01_22480.
(4) ADP <=> ATP. ATP + NDP <=> ADP + Nucleoside triphosphate (R00331, EC 2.7.4.6). Catalysed by nucleoside-diphosphate kinase: ndk.

This pathway is Metabolic pathways - Limnospira fusiformis.
KEGG pathway lfs01100
